One subsystem of AGORA2 Salmonella enterica subsp enterica serovar Enteritidis str 8b 1, a genome-scale metabolic model of Salmonella enterica subsp enterica serovar Enteritidis str 8b 1, version 2.01: 4 reactions and 10 genes.

reaction | equation | compartment | EC | gene rule | PMID
Retinol Dehydrogenase (All-Trans) | NAD+ + All-trans-Retinol <=> H+ + NADH + All-trans-Retinal | cytosol | 1.1.1.1, 1.1.1.105 | SEEE8B1_RS32815 or WP_000152558.1 or WP_000864924.1 or SEEE8B1_RS27890 or SEEE8B1_RS43530 or WP_000645184.1 | -
Retinol Isomerase (11-Cis) | All-trans-Retinol <=> 11-cis-retinol | cytosol | 5.2.1.7 | WP_001216335.1 | -
Long-Chain-Alcohol O-Fatty-Acyltransferase | Palmitoyl-CoA (n-C16:0CoA) + 11-cis-retinol <=> 11-Cis-Retinyl-Palmitate + CoA | cytosol | 2.3.1.75, 2.3.1.76, 2.3.1.135 | SEEE8B1_RS33385 or WP_000086692.1 or WP_000582935.1 | -
Acyl-CoA:retinol O-acyltransferase | Acyl coenzyme A + All-trans-Retinol <=> Retinyl Ester + CoA + H+ | cytosol | - | SEEE8B1_RS33385 or WP_000086692.1 or WP_000582935.1 | -

Genes: SEEE8B1_RS33385, WP_000086692.1, WP_000582935.1, SEEE8B1_RS32815, WP_000152558.1, WP_000864924.1, SEEE8B1_RS27890, SEEE8B1_RS43530, WP_000645184.1, WP_001216335.1

Subsystem: Vitamin A metabolism